One subsystem of A_putredinis (behzadk/ParaGEM), a genome-scale metabolic model of an organism or community that the file does not name: 13 reactions and 10 genes.
The model file names no subsystems; reactions are grouped by the subsystem or pathway that their identifiers have in BiGG, VMH, KEGG or MetaCyc, so a group may be only a fragment of its pathway.

reaction | equation | compartment | EC | gene rule | PMID
Alkaline phosphatase  Dihydroneopterin | 2-Amino-4-hydroxy-6-(erythro-1,2,3-trihydroxypropyl)dihydropteridine triphosphate + 3 H2O -> Dihydroneopterin + 2 H+ + 3 Phosphate | cytosol | 3.1.3.1 | EDS03251_1 | -
Dihydrofolate reductase | 7,8-Dihydrofolate + Nicotinamide adenine dinucleotide phosphate <-> Nicotinamide adenine dinucleotide phosphate - reduced + Folate | cytosol | - | EDS03855_1 | -
Formimidoyltransferase cyclodeaminase reversible | 2 H+ + 5forthf c -> 5,10-Methenyltetrahydrofolate + Ammonium | cytosol | 4.3.1.4 | - | -
Methenyltetrahydrofolate cyclohydrolase | H2O + 5,10-Methenyltetrahydrofolate <-> 10-Formyltetrahydrofolate + H+ | cytosol | 3.5.4.9 | EDS03846_1 or EDS03982_1 | -
Methylenetetrahydrofolate dehydrogenase (NADP) | 5,10-Methylenetetrahydrofolate + Nicotinamide adenine dinucleotide phosphate <-> 5,10-Methenyltetrahydrofolate + Nicotinamide adenine dinucleotide phosphate - reduced | cytosol | 1.5.1.5 | EDS03982_1 | -
Tetrahydrofolate aminomethyltransferase | H2O + 5,10-Methenyltetrahydrofolate -> 5-Formyltetrahydrofolate + H+ | cytosol | 2.1.2.10 | EDS02430_1 | -
5 formethyltetrahydrofolate cyclo ligase | 5-Formyltetrahydrofolate + ATP -> ADP + 5,10-Methenyltetrahydrofolate + Phosphate | cytosol | 6.3.3.2 | EDS03945_1 | -
5-Formyltetrahydrofolate | 5-Formyltetrahydrofolate + L-Glutamate + H+ -> 5,6,7,8-Tetrahydrofolate + N-Formyl-L-glutamate | cytosol | 2.1.2.5 | EDS02379_1 | -
Formate-tetrahydrofolate ligase | ATP + Formate + 5,6,7,8-Tetrahydrofolate -> 10-Formyltetrahydrofolate + ADP + Phosphate | cytosol | 6.3.4.3 | EDS03846_1 or EDS03982_1 | -
Formimidoyltransferase cyclodeaminase | L-Glutamate + 5forthf c <-> H+ + 5,6,7,8-Tetrahydrofolate + N-Formimidoyl-L-glutamate | cytosol | 4.3.1.4 | EDS02379_1 | -
Glycolaldehyde dehydrogenase | Glycolaldehyde + H2O + Nicotinamide adenine dinucleotide -> Glycolate + 2 H+ + Nicotinamide adenine dinucleotide - reduced | cytosol | 1.2.1.21 | - | -
2-amino-4-hydroxy-6-hydroxymethyldihydropteridine diphosphokinase | ATP + 2 Amino 4 hydroxy 6 hydroxymethyl 7 8 dihydropteridine -> AMP + H+ + 2 Amino 4 hydroxy 6 hydroxymethyl 7 8 dihydropteridine diphosphate C7H8N5O8P2 | cytosol | - | EDS02660_1 or EDS02831_1 | -
Dihydropteroate synthase | 4-Aminobenzoate + 2 Amino 4 hydroxy 6 hydroxymethyl 7 8 dihydropteridine diphosphate C7H8N5O8P2 -> Dihydropteroate + Diphosphate | cytosol | 2.5.1.15 | EDS02660_1 or EDS04369_1 | -

Subsystem: Folate Metabolism